A KEGG organism pathway
Organism: Pseudarthrobacter sp. L1SW (Prokaryotes > Bacteria > Actinomycetota > Pseudarthrobacter)
Derived from the reference map by orthology, which does not show that the pathway is active here.
Only part of this genome's gene assignments is listed here.

Genes:
  ffs (KTR40_02855): signal recognition particle 4.5S RNA [K01983]
  secA (KTR40_12170): (GenBank) preprotein translocase subunit SecA [K03070; EC 7.4.2.8]
  secE (KTR40_13465): preprotein translocase subunit SecE [K03073]
  secF (KTR40_09945): preprotein translocase subunit SecF [K03074]
  secG (KTR40_08885): preprotein translocase subunit SecG [K03075]
  secY (KTR40_13275): preprotein translocase subunit SecY [K03076]
  lepB (KTR40_11060): (GenBank) signal peptidase I [K03100; EC 3.4.21.89]
  lepB (KTR40_11065): (GenBank) signal peptidase I [K03100; EC 3.4.21.89]
  lspA (KTR40_07580): (GenBank) signal peptidase II [K03101; EC 3.4.23.36]
  ffh (KTR40_11120): (GenBank) signal recognition particle protein [K03106; EC 3.6.5.4]
  ftsY (KTR40_11145): fused signal recognition particle receptor [K03110]
  tatA (KTR40_09355): sec-independent protein translocase protein TatA [K03116]
  tatC (KTR40_09360): sec-independent protein translocase protein TatC [K03118]
  yajC (KTR40_09955): preprotein translocase subunit YajC [K03210]
  yidC (KTR40_18955): YidC/Oxa1 family membrane protein insertase [K03217]

Name of this pathway: Protein export - Pseudarthrobacter sp. L1SW
KEGG pathway psls03060
Class: Genetic Information Processing > Folding, sorting and degradation
